Sulfur metabolism in Clostridium sp. CAG:417
Subsystem of 1262804.0 (lanl/friendlyNets), a genome-scale metabolic model of Clostridium sp. CAG:417. It holds 4 reactions and 1 gene.
The model file names no subsystems; reactions are grouped by the subsystem or pathway that their identifiers have in BiGG, VMH, KEGG or MetaCyc, so a group may be only a fragment of its pathway.

1. adenosine 3',5'-bisphosphate,sulfite:oxidized-thioredoxin oxidoreductase (3'-phosphoadenosine-5'-phosphosulfate -forming) (rxn05239_c0), EC 1.8.4.8
   3-phosphoadenylylsulfate + trdrd → Adenosine 3-5-bisphosphate + Sulfite + H+ + trdox  (cytosol)
   Genes: CDC61340.1

2. hydrogen-sulfide:flavocytochrome c oxidoreductase (rxn16341_c0), EC 1.8.2.3
   2 Cytochrome c3+ + H2S → H+ + S + 2 Cytochrome c2+  (cytosol)

3. rxn40040_c0
   5 H2O + 8 Cytochrome c3+ + H2S2O3 → 2 Sulfate + 11 H+ + 8 Cytochrome c2+  (cytosol)

4. Trithionate thiosulfohydrolase (rxn01415_c0), EC 3.12.1.1
   Sulfate + H+ + H2S2O3 → Trithionate + H2O  (cytosol)